iSSON_1240 (pascalaldo/bigg_models_data): Cofactor and Prosthetic Group Biosynthesis (part 2 of 2)
Organism: an organism or community that the file does not name
223 reactions and 177 genes.

reaction | equation | compartment | EC | gene rule | PMID
SHCHD2: sirohydrochlorin dehydrogenase (NAD) | NAD+ + dihydrosirohydrochlorin → NADH + H+ + sirohydrochlorin | cytosol | 1.3.1.76 | SSON_3499 | -
DSCLCOCH: Sirohydrochlorin cobaltochelatase | dihydrosirohydrochlorin + Co2+ → Cobalt-precorrin-2 + 2 H+ | cytosol | 4.99.1.3 | SSON_3499 | -
UPPDC1: uroporphyrinogen decarboxylase (uroporphyrinogen III) | 4 H+ + Uroporphyrinogen III → 4 CO2 + Coproporphyrinogen III | cytosol | 4.1.1.37 | SSON_4170 | -
CPPPGO: coproporphyrinogen oxidase (O2 required) | Coproporphyrinogen III + 2 H+ + O2 → 2 CO2 + Protoporphyrinogen IX + 2 H2O | cytosol | 1.3.3.3 | SSON_2525 | -
PPPGO: protoporphyrinogen oxidase (aerobic) | Protoporphyrinogen IX + 1.5 O2 → Protoporphyrin + 3 H2O | cytosol | 1.3.3.4 | SSON_4023 | -
PPPGO3: protoporphyrinogen oxidase (anaerobic) | 3 Fumarate + Protoporphyrinogen IX → 3 Succinate + Protoporphyrin | cytosol | 1.3.3.4 | SSON_4023 | -
CPPPGO2: Oxygen Independent coproporphyrinogen-III oxidase | Coproporphyrinogen III + 2 S-Adenosyl-L-methionine → 2 CO2 + 2 5'-Deoxyadenosine + 2 L-Methionine + Protoporphyrinogen IX | cytosol | 1.3.98.3, 1.3.99.22 | SSON_4039 | -
OHPBAT: O-Phospho-4-hydroxy-L-threonine:2-oxoglutarate aminotransferase | 2-Oxo-3-hydroxy-4-phosphobutanoate + L-Glutamate ⇌ O-Phospho-4-hydroxy-L-threonine + 2-Oxoglutarate | cytosol | 2.6.1.52 | SSON_0908 | -
SEPHCHCS: 2-succinyl-5-enolpyruvyl-6-hydroxy-3-cyclohexene-1-carboxylate synthase | 2-Oxoglutarate + Isochorismate + H+ → CO2 + 2-succinyl-5-enolpyruvyl-6-hydroxy-3-cyclohexene-1-carboxylate | cytosol | 2.2.1.9 | SSON_2325 | -
SHCHCS3: 2-succinyl-6-hydroxy-2,4-cyclohexadiene 1-carboxylate synthase | 2-succinyl-5-enolpyruvyl-6-hydroxy-3-cyclohexene-1-carboxylate → 2-Succinyl-6-hydroxy-2,4-cyclohexadiene-1-carboxylate + Pyruvate | cytosol | 4.2.99.20 | SSON_2324 | -
SUCBZS: O-succinylbenzoate-CoA synthase | 2-Succinyl-6-hydroxy-2,4-cyclohexadiene-1-carboxylate → H2O + o-Succinylbenzoate | cytosol | 4.2.1.113 | SSON_2322 | -
SUCBZL: o-succinylbenzoate-CoA ligase | o-Succinylbenzoate + CoA + ATP → Diphosphate + AMP + O-Succinylbenzoyl-CoA | cytosol | 6.2.1.26 | SSON_2321 | -
DHNCOAS: 1,4-dihydroxy-2-napthoyl-CoA synthase | O-Succinylbenzoyl-CoA + H+ → H2O + 1,4-dihydroxy-2-napthoyl-CoA | cytosol | - | SSON_2323 | -
DHNCOAT: 1,4-dihydroxy-2-napthoyl-CoA thioesterase | 1,4-dihydroxy-2-napthoyl-CoA + H2O → 1,4-Dihydroxy-2-naphthoate + H+ + CoA | cytosol | - | SSON_0688 | -
NPHS: naphthoate synthase | O-Succinylbenzoyl-CoA → CoA + 1,4-Dihydroxy-2-naphthoate | cytosol | 4.1.3.36 | SSON_2323 | -
4HTHRS: 4-Hydroxy-L-threonine synthase | O-Phospho-4-hydroxy-L-threonine + H2O → 4-Hydroxy-L-threonine + Phosphate | cytosol | 4.2.3, 4.2.3.1 | SSON_0004 | -
4HTHRK: 4-Hydroxy-L-threonine kinase | 4-Hydroxy-L-threonine + ATP → O-Phospho-4-hydroxy-L-threonine + H+ + ADP | cytosol | 2.7.1 | SSON_0003 | -
AMPMS2: 4-amino-2-methyl-5-phosphomethylpyrimidine synthetase | 5-amino-1-(5-phospho-D-ribosyl)imidazole + NAD+ + H2O → 3 H+ + NADH + 2 Formate + 4-Amino-2-methyl-5-phosphomethylpyrimidine | cytosol | - | SSON_4167 | -
PMPK: phosphomethylpyrimidine kinase | ATP + 4-Amino-2-methyl-5-phosphomethylpyrimidine → 2-Methyl-4-amino-5-hydroxymethylpyrimidine diphosphate + ADP | cytosol | 2.7.4.7 | SSON_2151 | -
2MAHMP: 2-Methyl-4-amino-5-hydroxymethylpyrimidine diphosphatase | 2-Methyl-4-amino-5-hydroxymethylpyrimidine diphosphate + H2O → H+ + 4-Amino-2-methyl-5-phosphomethylpyrimidine + Phosphate | cytosol | - | SSON_0434 or SSON_1152 | -
ASP1DC: aspartate 1-decarboxylase | L-Aspartate + H+ → CO2 + beta-Alanine | cytosol | 4.1.1.11, 4.1.1.15 | SSON_0139 | -
PANTS: pantothenate synthase | (R)-Pantoate + ATP + beta-Alanine → Diphosphate + AMP + H+ + (R)-Pantothenate | cytosol | 6.3.2.1 | SSON_0141 | -
PNTK: pantothenate kinase | ATP + (R)-Pantothenate → ADP + H+ + D-4'-Phosphopantothenate | cytosol | 2.7.1.33 | SSON_4147 | -
PPNCL2: phosphopantothenate-cysteine ligase | CTP + L-Cysteine + D-4'-Phosphopantothenate → Diphosphate + CMP + N-((R)-4-Phosphopantothenoyl)-L-cysteine + H+ | cytosol | 6.3.2.5 | SSON_3767 | -
PPCDC: phosphopantothenoylcysteine decarboxylase | H+ + N-((R)-4-Phosphopantothenoyl)-L-cysteine → CO2 + Pantetheine 4'-phosphate | cytosol | 4.1.1.36 | SSON_3767 | -
PTPATi: pantetheine-phosphate adenylyltransferase | ATP + H+ + Pantetheine 4'-phosphate → Diphosphate + Dephospho-CoA | cytosol | 2.7.7.3 | SSON_3773 | -
DPCOAK: dephospho-CoA kinase | ATP + Dephospho-CoA → ADP + H+ + CoA | cytosol | 2.7.1.24 | SSON_0111 | -
TPRDCOAS: triphosphoribosyl-dephospho-CoA synthase | ATP + Dephospho-CoA → Adenine + 2'-(5''-triphosphoribosyl)-3'-dephospho-CoA | cytosol | 2.4.2.52 | SSON_0565 | -
CBIAT: Cobinamide adenyltransferase | ATP + Cobinamide + H+ ⇌ Inorganic triphosphate + Adenosyl cobinamide | cytosol | 2.5.1.17 | SSON_1873 | -
ADOCBIK: Adenosyl cobinamide kinase | ATP + Adenosyl cobinamide → Adenosyl cobinamide phosphate + ADP + H+ | cytosol | 2.7.1.156 | SSON_2054 | -
ACBIPGT: Adenosyl cobinamide phosphate guanyltransferase | Adenosyl cobinamide phosphate + GTP + H+ → Diphosphate + Adenosine-GDP-cobinamide | cytosol | 2.7.7.62 | SSON_2054 | -
ADOCBLS: Adenosylcobalamin 5'-phosphate synthase | N1-(alpha-D-ribosyl)-5,6-dimethylbenzimidazole + Adenosine-GDP-cobinamide → Adenosylcobalamin + H+ + GMP | cytosol | 2.7.8.26 | SSON_2053 | -
CBLAT: cob(I)alamin adenosyltransferase | Cob(I)alamin + ATP + H+ ⇌ Adenosylcobalamin + Inorganic triphosphate | cytosol | 2.5.1.17 | SSON_1873 | -
ADOCBLPS: Adenosylcobalamin phosphate synthase | Adenosine-GDP-cobinamide + N1-(5-Phospho-alpha-D-ribosyl)-5,6-dimethylbenzimidazole → Adenosylcobalamin-phosphate + H+ + GMP | cytosol | - | SSON_2053 | -
ADOCBLPP: Adenosylcobalamin phosphate phosphatase | H2O [periplasm] + Adenosylcobalamin-phosphate [cytosol] → Adenosylcobalamin [cytosol] + Phosphate [periplasm] | several | - | SSON_0592 | -
CHRPL: Chorismate pyruvate lyase | chorismate → 4-Hydroxybenzoate + Pyruvate | cytosol | 4.1.3.40 | SSON_4219 | -
CPMPS: cyclic pyranopterin monophosphate synthase | GTP + H2O → Diphosphate + cyclic pyranopterin monophosphate | cytosol | 4.1.99.18 | SSON_0760 and SSON_0762 | -
DB4PS: 3,4-Dihydroxy-2-butanone-4-phosphate synthase | D-Ribulose 5-phosphate → 3,4-dihydroxy-2-butanone 4-phosphate + H+ + Formate | cytosol | 4.1.99.12 | SSON_3178 | -
RBFSa: riboflavin synthase | 4-(1-D-Ribitylamino)-5-aminouracil + 3,4-dihydroxy-2-butanone 4-phosphate → 2 H2O + Phosphate + 6,7-Dimethyl-8-(1-D-ribityl)lumazine | cytosol | 2.5.1.78, 2.5.1.9 | SSON_1494 | -
RBFSb: riboflavin synthase | 2 6,7-Dimethyl-8-(1-D-ribityl)lumazine → 4-(1-D-Ribitylamino)-5-aminouracil + Riboflavin | cytosol | 2.5.1.9 | SSON_0392 | -
FLVR: flavin reductase | NADPH + Riboflavin + H+ → NADP+ + Reduced riboflavin | cytosol | 1.5.1.30, 1.5.1.41 | SSON_4017 or (SSON_2916 and SSON_2917) | -
FLVRx: flavin reductase (NAD) | Riboflavin + H+ + NADH → NAD+ + Reduced riboflavin | cytosol | 1.5.1.36, 1.5.1.41 | SSON_4017 | -
RBFK: riboflavin kinase | Riboflavin + ATP → FMN + H+ + ADP | cytosol | 2.7.1.26 | SSON_0030 | -
FMNAT: FMN adenylyltransferase | ATP + FMN + H+ → FAD + Diphosphate | cytosol | 2.7.7.2 | SSON_0030 | -
FMNRx: FMN reductase | FMN + NADH + H+ → Reduced FMN + NAD+ | cytosol | 1.5.1.-, 1.5.1.36, 1.5.1.39 | SSON_0940 or SSON_4017 | -
FMNRx2: FMN reductase | NADPH + FMN + H+ → Reduced FMN + NADP+ | cytosol | 1.5.1.-, 1.5.1.38, 1.5.1.39 | SSON_4017 or SSON_0940 or (SSON_2916 and SSON_2917) | -
DHBSH: 2,3-dihydroxybenzoylserine hydrolase | 2,3-dihydroxybenzoylserine + H2O → 2,3-Dihydroxybenzoate + L-Serine | cytosol | - | - | -
DHBD: 2,3-dihydro-2,3-dihydroxybenzoate dehydrogenase | 2,3-Dihydro-2,3-dihydroxybenzoate + NAD+ ⇌ 2,3-Dihydroxybenzoate + NADH + H+ | cytosol | 1.3.1.28 | SSON_0547 | -
DHBS: 2,3-dihydroxybenzoate adenylate synthase | ATP + H+ + 2,3-Dihydroxybenzoate → Diphosphate + (2,3-Dihydroxybenzoyl)adenylate | cytosol | 2.7.7.58 | SSON_0545 | -
ENTCS: enterochelin synthase | 3 L-seryl-AMP + 3 (2,3-Dihydroxybenzoyl)adenylate → 6 AMP + Enterochelin + 9 H+ | cytosol | - | SSON_0533 | -
SERASr: (L-seryl)adenylate synthase | ATP + L-Serine + H+ ⇌ Diphosphate + L-seryl-AMP | cytosol | - | SSON_0537 | -
DXYLK: 1-Deoxy-D-xylulose kinase | ATP + 1-deoxy-D-xylulose → 1-deoxy-D-xylulose 5-phosphate + ADP + H+ | cytosol | 2.7.1 | SSON_3821 | -
E4PD: Erythrose 4-phosphate dehydrogenase | D-Erythrose 4-phosphate + NAD+ + H2O ⇌ 4-Phospho-D-erythronate + NADH + 2 H+ | cytosol | 1.2.1.72 | SSON_3079 or SSON_1384 | -
PERD: Erythronate 4-phosphate (4per) dehydrogenase | NAD+ + 4-Phospho-D-erythronate ⇌ 2-Oxo-3-hydroxy-4-phosphobutanoate + H+ + NADH | cytosol | 1.1.1.290 | SSON_2378 | -
FADRx: FAD reductase | FAD + NADH + H+ → FADH2 + NAD+ | cytosol | 1.5.1.36, 1.5.1.37, 1.5.1.45 | SSON_4017 | -
FADRx2: FAD reductase | NADPH + FAD + H+ → FADH2 + NADP+ | cytosol | 1.5.1.30, 1.5.1.45 | SSON_2916 and SSON_2917 | -
GDPDPK: GDP diphosphokinase | ATP + GDP → AMP + Guanosine 3',5'-bis(diphosphate) + H+ | cytosol | 2.7.6.5 | SSON_2941 or SSON_3755 | -
PPGPPDP: guanosine-3',5'-bis(diphosphate) 3'-diphosphatase | Guanosine 3',5'-bis(diphosphate) + H2O → Diphosphate + GDP | cytosol | 3.1.7.2 | SSON_3755 | -
GTHRDHpp: glutathione hydralase (periplasmic) | H2O + Reduced glutathione → Cys-Gly + L-Glutamate | periplasm | 3.4.19, 3.4.19.13 | SSON_3685 | -
GTPCI: GTP cyclohydrolase I | GTP + H2O → Formate + 2-Amino-4-hydroxy-6-(erythro-1,2,3-trihydroxypropyl)dihydropteridine triphosphate + H+ | cytosol | 3.5.4.16 | SSON_2209 | -
CPH4S: 6-carboxy-5,6,7,8-tetrahydropterin synthase | H2O + 2-Amino-4-hydroxy-6-(erythro-1,2,3-trihydroxypropyl)dihydropteridine triphosphate → Inorganic triphosphate + Acetaldehyde + H+ + 6-carboxy-5,6,7,8-tetrahydropterin | cytosol | 4.1.2.50 | SSON_2918 | -
CDGS: 7-deaza-7-carboxyguanine synthase | H+ + 6-carboxy-5,6,7,8-tetrahydropterin → Ammonium + 7-deaza-7-carboxyguanine | cytosol | 4.3.99.3 | - | -
CCGS: 7-cyano-7-carbaguanine synthase | ATP + Ammonium + 7-deaza-7-carboxyguanine → H2O + ADP + 7-cyano-7-carbaguanine + Phosphate + H+ | cytosol | 6.3.4.20 | SSON_0432 | -
CDGR: 7-cyano-7-deazaguanine reductase | 2 NADPH + 7-cyano-7-carbaguanine + 3 H+ → 7-aminomethyl-7-deazaguanine + 2 NADP+ | cytosol | 1.7.1.13 | SSON_2951 | -
DHPTPE: dihydroneopterin triphosphate 2'-epimerase | 2-Amino-4-hydroxy-6-(erythro-1,2,3-trihydroxypropyl)dihydropteridine triphosphate ⇌ dihydromonapterin-triphosphate | cytosol | 5.1.99. | SSON_2360 | -
DNTPPA: Dihydroneopterin triphosphate pyrophosphatase | H2O + 2-Amino-4-hydroxy-6-(erythro-1,2,3-trihydroxypropyl)dihydropteridine triphosphate → Diphosphate + H+ + Dihydroneopterin monophosphate | cytosol | 3.6.1.67 | SSON_0107 or SSON_1276 | -
DNMPPA: Dihydroneopterin monophosphate dephosphorylase | Dihydroneopterin monophosphate + H2O → Dihydroneopterin + Phosphate | cytosol | 3.6.1, 3.6.1.- | - | -
DHNPA2r: dihydroneopterin aldolase reversible | Dihydroneopterin ⇌ 6-hydroxymethyl dihydropterin + Glycolaldehyde | cytosol | 4.1.2.25 | SSON_3195 | -
HPPK2: 6-hydroxymethyl-dihydropterin pyrophosphokinase | 6-hydroxymethyl dihydropterin + ATP → AMP + H+ + 6-hydroxymethyl-dihydropterin pyrophosphate | cytosol | 2.7.6.3 | SSON_0154 | -
DHNPTE: Dihydroneopterin epimerase | Dihydroneopterin ⇌ Dihydromonapterin | cytosol | - | SSON_3195 | -
DHMPTR: Dihydromonapterin reductase | NADPH + H+ + Dihydromonapterin → Tetrahydromonapterin + NADP+ | cytosol | - | SSON_1554 | -
GTPCII2: GTP cyclohydrolase II (25drapp) | GTP + 3 H2O → Diphosphate + Formate + 2,5-Diamino-6-(ribosylamino)-4-(3H)-pyrimidinone 5'-phosphate + 2 H+ | cytosol | 3.5.4.25 | SSON_1863 | -
DHPPDA2: diaminohydroxyphosphoribosylaminopryrimidine deaminase (25drapp) | 2,5-Diamino-6-(ribosylamino)-4-(3H)-pyrimidinone 5'-phosphate + H+ + H2O → 5-Amino-6-(5'-phosphoribosylamino)uracil + Ammonium | cytosol | 3.5.4.26 | SSON_0391 | -
APRAUR: 5-amino-6-(5-phosphoribosylamino)uracil reductase | NADPH + 5-Amino-6-(5'-phosphoribosylamino)uracil + H+ → NADP+ + 5-Amino-6-(5'-phosphoribitylamino)uracil | cytosol | 1.1.1.193 | SSON_0391 | -
PMDPHT: pyrimidine phosphatase | 5-Amino-6-(5'-phosphoribitylamino)uracil + H2O → 4-(1-D-Ribitylamino)-5-aminouracil + Phosphate | cytosol | 3.1.3.-, 3.1.3.104 | - | -
GTPDPK: GTP diphosphokinase | ATP + GTP → AMP + Guanosine 3'-diphosphate 5'-triphosphate + H+ | cytosol | 2.7.6.5 | SSON_2941 | -
GDPTPDP: guanosine 3'-diphosphate 5'-triphosphate 3'-diphosphatase | H2O + Guanosine 3'-diphosphate 5'-triphosphate → Diphosphate + GTP | cytosol | 3.1.7.2 | SSON_3755 | -
GTPDPDP: guanosine-5'-triphosphate,3'-diphosphate diphosphatase | Guanosine 3'-diphosphate 5'-triphosphate + H2O → Guanosine 3',5'-bis(diphosphate) + H+ + Phosphate | cytosol | 3.6.1.11, 3.6.1.40 | SSON_3950 | -
HETZK: hydroxyethylthiazole kinase | 4-Methyl-5-(2-hydroxyethyl)-thiazole + ATP → ADP + 4-Methyl-5-(2-phosphoethyl)-thiazole + H+ | cytosol | 2.7.1.50 | SSON_2152 | -
HMPK1: hydroxymethylpyrimidine kinase (ATP) | ATP + 4-Amino-5-hydroxymethyl-2-methylpyrimidine → H+ + 4-Amino-2-methyl-5-phosphomethylpyrimidine + ADP | cytosol | 2.7.1.49 | SSON_2151 or SSON_2508 | -
ICHORS: isochorismate synthase | chorismate ⇌ Isochorismate | cytosol | 5.4.4.2 | SSON_2326 | -
ICHORT: isochorismatase | Isochorismate + H2O → 2,3-Dihydro-2,3-dihydroxybenzoate + Pyruvate | cytosol | 3.3.2.1 | SSON_0546 | -
ICHORSi: Isochorismate Synthase | chorismate → Isochorismate | cytosol | - | SSON_0544 | -
LIPATPT: Lipoate-ATP adenylate transferase | Lipoate + ATP → Diphosphate + lipoyl-AMP | cytosol | 2.7.7.63, 6.3.1.20 | SSON_4536 | -
LIPAMPL: Lipoyl-adenylate protein ligase | lipoyl-AMP → lipoate (protein bound) + AMP | cytosol | - | SSON_4536 | -
LIPOCT: Lipoyl(octanoyl) transferase | Octanoyl-ACP (n-C8:0ACP) + H+ → octanoate (protein bound) + acyl carrier protein | cytosol | - | SSON_0584 | -
MALCOAMT: Malonyl-CoA methyltransferase | Malonyl-CoA + S-Adenosyl-L-methionine → S-Adenosyl-L-homocysteine + malonyl-CoA methyl ester | cytosol | - | SSON_0756 | -
OGMEACPS: 3-Oxo-glutaryl-[ACP] methyl ester synthase | Malonyl-[acyl-carrier protein] + H+ + malonyl-CoA methyl ester → CO2 + CoA + 3-Oxo-glutaryl-[acyl-carrier protein] methyl ester | cytosol | - | SSON_1111 | -
OGMEACPR: 3-Oxo-glutaryl-[ACP] methyl ester reductase | NADPH + H+ + 3-Oxo-glutaryl-[acyl-carrier protein] methyl ester → NADP+ + 3-Hydroxyglutaryl-[acyl-carrier protein] methyl ester | cytosol | - | SSON_1113 | -
OGMEACPD: 3-Oxo-glutaryl-[ACP] methyl ester dehydratase | 3-Hydroxyglutaryl-[acyl-carrier protein] methyl ester → Enoylglutaryl-[acyl-carrier protein] methyl ester + H2O | cytosol | 4.2.1.59 | SSON_0192 | -
EGMEACPR: Enoylglutaryl-[ACP] methyl ester reductase | NADPH + Enoylglutaryl-[acyl-carrier protein] methyl ester + H+ → NADP+ + Glutaryl-[acyl-carrier protein] methyl ester | cytosol | 1.3.1.10 | SSON_1852 | -
OPMEACPS: 3-Oxo-pimeloyl-[ACP] methyl ester synthase | Malonyl-[acyl-carrier protein] + H+ + Glutaryl-[acyl-carrier protein] methyl ester → CO2 + 3-Oxo-pimeloyl-[acyl-carrier protein] methyl ester + acyl carrier protein | cytosol | - | SSON_2381 | -
OPMEACPR: 3-Oxo-pimeloyl-[ACP] methyl ester reductase | NADPH + 3-Oxo-pimeloyl-[acyl-carrier protein] methyl ester + H+ → 3-Hydroxypimeloyl-[acyl-carrier protein] methyl ester + NADP+ | cytosol | - | SSON_1113 | -
OPMEACPD: 3-Oxo-pimeloyl-[ACP] methyl ester dehydratase | 3-Hydroxypimeloyl-[acyl-carrier protein] methyl ester → H2O + Enoylpimeloyl-[acyl-carrier protein] methyl ester | cytosol | 4.2.1.59 | SSON_0192 | -
EPMEACPR: Enoylpimeloyl-[ACP] methyl ester reductase | NADPH + Enoylpimeloyl-[acyl-carrier protein] methyl ester + H+ → NADP+ + Pimeloyl-[acyl-carrier protein] methyl ester | cytosol | 1.3.1.10 | SSON_1852 | -
PMEACPE: Pimeloyl-[ACP] methyl ester esterase | H2O + Pimeloyl-[acyl-carrier protein] methyl ester → Methanol + Pimeloyl-[acyl-carrier protein] | cytosol | 3.1.1.85 | SSON_3545 | -
MOHMT: 3-methyl-2-oxobutanoate hydroxymethyltransferase | 3-Methyl-2-oxobutanoate + 5,10-Methylenetetrahydrofolate + H2O → 5,6,7,8-Tetrahydrofolate + 2-Dehydropantoate | cytosol | 2.1.2.11 | SSON_0142 | -
DPR: 2-dehydropantoate 2-reductase | NADPH + H+ + 2-Dehydropantoate → NADP+ + (R)-Pantoate | cytosol | 1.1.1.169 | SSON_0402 or SSON_3945 | -
NADDP: NAD diphosphatase | NAD+ + H2O → NMN + AMP + 2 H+ | cytosol | 3.6.1.22, 3.6.1.9 | SSON_4169 or SSON_2500 | -
NMNAT: nicotinamide-nucleotide adenylyltransferase | NMN + ATP + H+ → NAD+ + Diphosphate | cytosol | 2.7.7.1, 2.7.7.18 | SSON_4540 or SSON_0593 | -
NMNDA: nicotinamide-nucleotide amidase | H2O + NMN → Ammonium + Nicotinate D-ribonucleotide | cytosol | 3.5.1.42 | - | -
NNDMBRT: Nicotinate-nucleotide dimethylbenzimidazole phosphoribosyltransferase | 5,6-Dimethylbenzimidazole + Nicotinate D-ribonucleotide → Nicotinate + H+ + N1-(5-Phospho-alpha-D-ribosyl)-5,6-dimethylbenzimidazole | cytosol | 2.4.2.21 | SSON_2052 | -
RZ5PP: alpha-ribazole 5-phosphate phosphatase | H2O + N1-(5-Phospho-alpha-D-ribosyl)-5,6-dimethylbenzimidazole → N1-(alpha-D-ribosyl)-5,6-dimethylbenzimidazole + Phosphate | cytosol | 3.1.3.73 | SSON_0592 | -
NAMNPP: nicotinic acid mononucleotide pyrophosphorylase | 5-Phospho-alpha-D-ribose 1-diphosphate + ATP + Nicotinate + H2O → Diphosphate + ADP + Nicotinate D-ribonucleotide + Phosphate | cytosol | 6.3.4.21 | SSON_0934 | -
NMNN: NMN nucleosidase | NMN + H2O → alpha-D-Ribose 5-phosphate + Nicotinamide + H+ | cytosol | 3.2.2.14 | - | -
NNAM: nicotinamidase | Nicotinamide + H2O → Nicotinate + Ammonium | cytosol | 3.5.1.19 | SSON_1387 | -
NADK: NAD kinase | NAD+ + ATP → NADP+ + H+ + ADP | cytosol | 2.7.1.23 | SSON_2771 | -
NADN: NAD nucleosidase | NAD+ + H2O → ADPribose + Nicotinamide + H+ | cytosol | 3.2.2.5, 3.2.2.6, 3.5.1.- | - | -
NADPPPS: NADP phosphatase | NADP+ + H2O → NAD+ + Phosphate | cytosol | 3.1.3.-, 3.1.3.1, 3.1.3.2 | - | -
NADS1: NAD synthase (nh3) | ATP + Ammonium + Deamino-NAD+ → Diphosphate + AMP + NAD+ + H+ | cytosol | 6.3.1.5, 6.3.5.1 | SSON_1418 | -
NNDPR: nicotinate-nucleotide diphosphorylase (carboxylating) | Quinolinate + 5-Phospho-alpha-D-ribose 1-diphosphate + 2 H+ → CO2 + Diphosphate + Nicotinate D-ribonucleotide | cytosol | 2.4.2.19 | SSON_0117 | -
OCTNLL: Octanoate non-lipoylated apo domain ligase | ATP + octanoate (n-C8:0) + H+ → Diphosphate + AMP + octanoate (protein bound) | cytosol | - | SSON_4536 | -
TMK: thiamine kinase | ATP + Thiamin → ADP + H+ + Thiamin monophosphate | cytosol | 2.7.1.89 | SSON_1126 | -
TYRL: tyrosine lyase | NADPH + L-Tyrosine + S-Adenosyl-L-methionine → dehydroglycine + L-Methionine + H+ + NADP+ + 5'-Deoxyadenosine + p-Cresol | cytosol | 4.1.99.19 | SSON_4163 | -
BSORx: Biotin sulfoxide reductase | d-biotin d-sulfoxide + NADH + H+ → NAD+ + Biotin + H2O | cytosol | - | SSON_3839 | -
NMNR: nmn hydrolysis | NMN + H2O → Phosphate + N-Ribosylnicotinamide | extracellular space | 3.1.3.-, 3.1.3.5 | SSON_2918 | -
RNMK: ribosylnicotinamide kinase | ATP + N-Ribosylnicotinamide → NMN + ADP + H+ | cytosol | 2.7.1.22 | SSON_4540 | -
BSORy: Biotin sulfoxide reductase | NADPH + d-biotin d-sulfoxide + H+ → NADP+ + Biotin + H2O | cytosol | 1.-.-.- | SSON_3839 | -